One subsystem of The Consensus Genome-Scale Metabolic Model of Yeast (hongzhonglu/digital_cell_course), a genome-scale metabolic model of Saccharomyces cerevisiae S288C: 16 reactions and 9 genes.

1. 2-aceto-2-hydroxybutanoate synthase, EC 2.2.1.6
   2-oxobutanoate + H+ + pyruvate => (S)-2-acetyl-2-hydroxybutanoate + carbon dioxide  (mitochondrion)
   Genes: (ILV6 [YCL009C] and ILV2 [YMR108W]) or ILV2 [YMR108W]
   Evidence: PMID 8972574

2. ketol-acid reductoisomerase (2-aceto-2-hydroxybutanoate), EC 1.1.1.86
   (S)-2-acetyl-2-hydroxybutanoate + H+ + NADPH => (2R,3R)-2,3-dihydroxy-3-methylpentanoate + NADP(+)  (mitochondrion)
   Genes: ILV5 [YLR355C]
   Evidence: PMID 3027658

3. dihydroxy-acid dehydratase (2,3-dihydroxy-3-methylpentanoate), EC 4.2.1.9
   (2R,3R)-2,3-dihydroxy-3-methylpentanoate => (S)-3-methyl-2-oxopentanoate + H2O  (mitochondrion)
   Genes: ILV3 [YJR016C]
   Evidence: PMID 14576278

4. 2-oxo-4-methyl-3-carboxypentanoate decarboxylation, EC 2.6.1.42
   (2S)-2-isopropyl-3-oxosuccinate + H+ => 4-methyl-2-oxopentanoate + carbon dioxide  (mitochondrion)

5. 3-isopropylmalate dehydratase, EC 4.2.1.33
   (2R,3S)-3-isopropylmalate <=> 2-isopropylmaleic acid + H2O  (cytoplasm)
   Genes: LEU1 [YGL009C]
   Evidence: PMID 3071717

6. 2-isopropylmalate hydratase, EC 4.2.1.33
   2-isopropylmaleic acid + H2O <=> 2-isopropylmalate  (cytoplasm)
   Genes: LEU1 [YGL009C]
   Evidence: PMID 3071717

7. 3-isopropylmalate dehydrogenase, EC 1.1.1.85
   (2R,3S)-3-isopropylmalate + NAD => (2S)-2-isopropyl-3-oxosuccinate + H+ + NADH  (cytoplasm)
   Genes: LEU2 [YCL018W]
   Evidence: PMID 6297759

8. 2-oxo-4-methyl-3-carboxypentanoate decarboxylation, EC 2.6.1.42
   (2S)-2-isopropyl-3-oxosuccinate + H+ => 4-methyl-2-oxopentanoate + carbon dioxide  (cytoplasm)

9. leucine transaminase, EC 2.6.1.42
   2-oxoglutarate + L-leucine <=> 4-methyl-2-oxopentanoate + L-glutamate  (cytoplasm)
   Genes: BAT2 [YJR148W]
   Evidence: PMID 9748245

10. isoleucine transaminase, EC 2.6.1.42
   2-oxoglutarate + L-isoleucine <=> (S)-3-methyl-2-oxopentanoate + L-glutamate  (cytoplasm)
   Genes: BAT2 [YJR148W]
   Evidence: PMID 8798704

11. acetolactate synthase, EC 2.2.1.6
   H+ + 2 pyruvate => 2-acetyllactic acid + carbon dioxide  (mitochondrion)
   Genes: (ILV6 [YCL009C] and ILV2 [YMR108W]) or ILV2 [YMR108W]
   Evidence: PMID 8972574

12. acetohydroxy acid isomeroreductase, EC 1.1.1.86
   2-acetyllactic acid + H+ + NADPH => (R)-2,3-dihydroxy-3-methylbutanoate + NADP(+)  (mitochondrion)
   Genes: ILV5 [YLR355C]
   Evidence: PMID 8972574

13. dihydroxy-acid dehydratase (2,3-dihydroxy-3-methylbutanoate), EC 4.2.1.9
   (R)-2,3-dihydroxy-3-methylbutanoate => 3-methyl-2-oxobutanoate + H2O  (mitochondrion)
   Genes: ILV3 [YJR016C]
   Evidence: PMID 14576278

14. 2-isopropylmalate synthase, EC 2.3.3.13
   3-methyl-2-oxobutanoate + acetyl-CoA + H2O => 2-isopropylmalate + coenzyme A + H+  (mitochondrion)
   Genes: LEU4 [YNL104C]
   Evidence: PMID 6090272

15. valine transaminase, mitochondiral, EC 2.6.1.42
   2-oxoglutarate + L-valine <=> 3-methyl-2-oxobutanoate + L-glutamate  (mitochondrion)
   Genes: BAT1 [YHR208W]
   Evidence: PMID 9748245

16. (2R,3S)-3-methylmalate:NAD+ oxidoreductase, EC 1.1.1.-, 1.1.1.85
   NAD + (2R,3S)-3-methylmalate => 2-oxobutanoate + carbon dioxide + NADH  (cytoplasm)
   Note: metabolites observed in metabolomics data (PR #156)

Subsystem: Valine, leucine and isoleucine metabolism